Biotin metabolism in Escherichia coli KTE210
Subsystem of AGORA2 Escherichia coli KTE210, a genome-scale metabolic model of Escherichia coli KTE210, version 2.01. It holds 19 reactions and 12 genes.

- L-alanine + H+ + Pimeloyl-CoA ⇌ 8-Amino-7-oxononanoate + CO2 + CoA in the cytosol. 8-amino-7-oxononanoate synthase (EC 2.3.1.47), no gene assigned. MetaNetX MNXR733.
- 8-Amino-7-oxononanoate + S-Adenosyl-L-methionine ⇌ S-Adenosyl-4-methylthio-2-oxobutanoate + 7,8-Diaminononanoate in the cytosol. adenosylmethionine-8-amino-7-oxononanoate transaminase (EC 2.6.1.62), encoded by 1181756.3.1288.peg. MetaNetX MNXR700.
- ATP + CO2 + 7,8-Diaminononanoate → ADP + Dethiobiotin + 3 H+ + phosphate in the cytosol. dethiobiotin synthase (EC 6.3.3.3), encoded by 1181756.3.1292.peg or 1181756.3.2106.peg. MetaNetX MNXR1455.
- S-Adenosyl-L-methionine + Dethiobiotin + Sulfur → Biotin + 5-Deoxyadenosine + H+ + L-methionine in the cytosol. Biotin synthase (EC 2.8.1.6), encoded by 1181756.3.1289.peg. MetaNetX MNXR81823.
- Biotin amide + H2O ⇌ Biotin + Ammonium in the cytosol. Biotin-amide amidohydrolase, encoded by WP_001298964.1 or A15U_RS00150.
- d-biotin d-sulfoxide + H+ + NADH → Biotin + H2O + NAD+ in the cytosol. Biotin sulfoxide reductase (EC 1.-.-.-), encoded by A15U_RS02640. MetaNetX MNXR26767.
- d-biotin d-sulfoxide + H+ + NADPH → Biotin + H2O + NADP+ in the cytosol. Biotin sulfoxide reductase (EC 1.-.-.-), encoded by A15U_RS02640. MetaNetX MNXR26768.
- Holocarboxylase (biotin covalent bound to Lys residue of apoC) + ATP + Bicarbonate → ADP + Carboxybiotin-carboxyl-carrier protein + H+ + phosphate in the cytosol. biotin-carboxyl-carrier-protein:carbon-dioxide ligase (ADP-forming), encoded by (A15U_RS04030 and unknown gene and A15U_RS22140 and A15U_RS04025) or WP_000815539.1.
- Biocytin + H2O → Biotin + L-lysine in the cytosol. Biotinidase (Biotin) (EC 3.5.1.12), encoded by A15U_RS00150 or WP_001298964.1. MetaNetX MNXR96331.
- S-Adenosyl-L-methionine + Malonyl-CoA → S-Adenosyl-L-homocysteine + Malonyl-CoA methyl ester in the cytosol. Malonyl-CoA methyltransferase BioC (EC 2.1.1.197), no gene assigned.
- H+ + Malonyl-[acyl-carrier protein] + Malonyl-CoA methyl ester → 3-ketoglutaryl-ACP methyl ester + CO2 + CoA in the cytosol. Malonyl-CoA condensation catalyzed by FabH, no gene assigned.
- 3-ketoglutaryl-ACP methyl ester + H+ + NADPH → 3-hydroxyglutaryl-ACP methyl ester + NADP+ in the cytosol. 3-ketoacyl-ACP-reductase (FabG), no gene assigned.
- 3-hydroxyglutaryl-ACP methyl ester → Enoylglutaryl-ACP methyl ester + H2O in the cytosol. 3-hydroxyacyl-ACP-dehydratase (FabZ), no gene assigned.
- Enoylglutaryl-ACP methyl ester + H+ + NADPH → Glutaryl-ACP methyl ester + NADP+ in the cytosol. Enoyl-ACP-reductase (FabI), no gene assigned.
- Glutaryl-ACP methyl ester + H+ + Malonyl-[acyl-carrier protein] → 3-ketopimeloyl-ACP methyl ester + acyl carrier protein + CO2 in the cytosol. Glutaryl-ACP condensation catalyzed by FabB or FabF, no gene assigned.
- 3-ketopimeloyl-ACP methyl ester + H+ + NADPH → 3-hydroxypimeloyl-ACP methyl ester + NADP+ in the cytosol. 3-ketoacyl-ACP-reductase (FabG), no gene assigned.
- 3-hydroxypimeloyl-ACP methyl ester → Enoylpimeloyl-ACP methyl ester + H2O in the cytosol. 3-hydroxyacyl-ACP-dehydratase (FabZ), no gene assigned.
- Enoylpimeloyl-ACP methyl ester + H+ + NADPH → NADP+ + Pimeloyl-ACP methyl ester in the cytosol. Enoyl-ACP-reductase (FabI), no gene assigned.
- H2O + Pimeloyl-ACP methyl ester → H+ + methanol + Pimeloyl-ACP in the cytosol. Cleavage of ester from pimeloyl-ACP methyl ester (BioH) (EC 3.1.1.85), encoded by 1181756.3.3953_4.peg.